Metabolic pathways - Leucobacter tenebrionis (part 2 of 6)
KEGG pathway ltn01100
Organism: Leucobacter tenebrionis (Prokaryotes > Bacteria > Actinomycetota > Leucobacter)
Derived from the reference map by orthology, which does not show that the pathway is active here.

Leucine biosynthesis, 2-oxoisovalerate => 2-oxoisocaproate (module M00432, complete in this genome)
3) (2R,3S)-3-Isopropylmalate <=> 4-Methyl-2-oxopentanoate. (2R,3S)-3-Isopropylmalate + NAD+ <=> (2S)-2-Isopropyl-3-oxosuccinate + NADH + H+ (R04426, EC 1.1.1.85). Catalysed by 3-isopropylmalate dehydrogenase: KVY00_11700, KVY00_15020. Then: 4-Methyl-2-oxopentanoate + CO2 <=> (2S)-2-Isopropyl-3-oxosuccinate (R01652). Non-enzymatic.

Lipoic acid biosynthesis, plants and bacteria, octanoyl-ACP => dihydrolipoyl-E2/H (module M00881, complete in this genome)
1) Octanoyl-[acp] <=> [Lipoyl-carrier protein E2]-N6-octanoyl-L-lysine. Octanoyl-[acp] + Lipoyl-carrier protein E2 <=> [Lipoyl-carrier protein E2]-N6-octanoyl-L-lysine + Acyl-carrier protein (R12427, EC 2.3.1.181). Catalysed by lipoyl(octanoyl) transferase: lipB (KVY00_03685).
2) [Lipoyl-carrier protein E2]-N6-octanoyl-L-lysine <=> Enzyme N6-(dihydrolipoyl)lysine. [Lipoyl-carrier protein E2]-N6-octanoyl-L-lysine + [Fe-S] cluster scaffold protein carrying a [4Fe-4S]2+ cluster + 2 S-Adenosyl-L-methionine + 2 Reduced [2Fe-2S] ferredoxin + 8 H+ <=> Enzyme N6-(dihydrolipoyl)lysine + [Fe-S] cluster scaffold protein + 2 Hydrogen sulfide + 4 Fe2+ + 2 L-Methionine + 2 5'-Deoxyadenosine + 2 Oxidized [2Fe-2S] ferredoxin (R12423, EC 2.8.1.8). Catalysed by lipoyl synthase: lipA (KVY00_03690).
3) From the substrate of step 1: Octanoyl-[acp] <=> [Glycine cleavage system H]-N6-octanoyl-L-lysine. Octanoyl-[acp] + Glycine cleavage system H <=> [Glycine cleavage system H]-N6-octanoyl-L-lysine + Acyl-carrier protein (R12428, EC 2.3.1.181). Catalysed by lipoyl(octanoyl) transferase: lipB.
4) [Glycine cleavage system H]-N6-octanoyl-L-lysine <=> Dihydrolipoylprotein. [Glycine cleavage system H]-N6-octanoyl-L-lysine + [Fe-S] cluster scaffold protein carrying a [4Fe-4S]2+ cluster + 2 S-Adenosyl-L-methionine + 2 Reduced [2Fe-2S] ferredoxin + 8 H+ <=> Dihydrolipoylprotein + [Fe-S] cluster scaffold protein + 2 Hydrogen sulfide + 4 Fe2+ + 2 L-Methionine + 2 5'-Deoxyadenosine + 2 Oxidized [2Fe-2S] ferredoxin (R12424, EC 2.8.1.8). Catalysed by lipoyl synthase: lipA.

Thiamine salvage pathway, HMP/HET => TMP (module M00899, complete in this genome)
1) 5-(2-Hydroxyethyl)-4-methylthiazole <=> 4-Methyl-5-(2-phosphooxyethyl)thiazole. ATP + 5-(2-Hydroxyethyl)-4-methylthiazole <=> ADP + 4-Methyl-5-(2-phosphooxyethyl)thiazole (R04448, EC 2.7.1.50). Catalysed by hydroxyethylthiazole kinase: thiM (KVY00_02985).
2) New starting compound: 4-Amino-5-hydroxymethyl-2-methylpyrimidine <=> 4-Amino-2-methyl-5-(phosphooxymethyl)pyrimidine. ATP + 4-Amino-5-hydroxymethyl-2-methylpyrimidine <=> ADP + 4-Amino-2-methyl-5-(phosphooxymethyl)pyrimidine (R03471, EC 2.7.1.49). Catalysed by hydroxymethylpyrimidine kinase / phosphomethylpyrimidine kinase / thiamine-phosphate diphosphorylase: KVY00_02995.
3) 4-Amino-2-methyl-5-(phosphooxymethyl)pyrimidine <=> 4-Amino-5-hydroxymethyl-2-methylpyrimidine diphosphate. ATP + 4-Amino-2-methyl-5-(phosphooxymethyl)pyrimidine <=> ADP + 4-Amino-5-hydroxymethyl-2-methylpyrimidine diphosphate (R04509, EC 2.7.4.7). Catalysed by hydroxymethylpyrimidine kinase / phosphomethylpyrimidine kinase / thiamine-phosphate diphosphorylase: KVY00_02995.
4) 4-Amino-5-hydroxymethyl-2-methylpyrimidine diphosphate + 4-Methyl-5-(2-phosphooxyethyl)thiazole <=> Thiamin monophosphate. 4-Amino-5-hydroxymethyl-2-methylpyrimidine diphosphate + 4-Methyl-5-(2-phosphooxyethyl)thiazole <=> Diphosphate + Thiamin monophosphate (R03223, EC 2.5.1.3). Catalysed by thiamine-phosphate pyrophosphorylase: thiE (KVY00_02990); hydroxymethylpyrimidine kinase / phosphomethylpyrimidine kinase / thiamine-phosphate diphosphorylase: KVY00_02995.

Serine biosynthesis, glycerate-3P => serine (module M00020, complete in this genome)
1) 3-Phospho-D-glycerate <=> 3-Phosphonooxypyruvate. 3-Phospho-D-glycerate + NAD+ <=> 3-Phosphonooxypyruvate + NADH + H+ (R01513, EC 1.1.1.95). Catalysed by D-3-phosphoglycerate dehydrogenase / 2-oxoglutarate reductase: serA (KVY00_03915), KVY00_08995.
2) 3-Phosphonooxypyruvate <=> O-Phospho-L-serine. O-Phospho-L-serine + 2-Oxoglutarate <=> 3-Phosphonooxypyruvate + L-Glutamate (R04173, EC 2.6.1.52). Catalysed by phosphoserine aminotransferase: serC (KVY00_05790).
3) O-Phospho-L-serine <=> L-Serine. O-Phospho-L-serine + H2O <=> L-Serine + Orthophosphate (R00582, EC 3.1.3.3). Catalysed by phosphoserine phosphatase: serB (KVY00_00605).

Proline biosynthesis, glutamate => proline (module M00015, complete in this genome)
1) L-Glutamate <=> L-Glutamyl 5-phosphate. ATP + L-Glutamate <=> ADP + L-Glutamyl 5-phosphate (R00239, EC 2.7.2.11). Catalysed by glutamate 5-kinase: proB (KVY00_00075).
2) L-Glutamyl 5-phosphate <=> L-Glutamate 5-semialdehyde. L-Glutamate 5-semialdehyde + Orthophosphate + NADP+ <=> L-Glutamyl 5-phosphate + NADPH + H+ (R03313, EC 1.2.1.41). Catalysed by glutamate-5-semialdehyde dehydrogenase: KVY00_00080.
3) L-Glutamate 5-semialdehyde <=> (S)-1-Pyrroline-5-carboxylate. L-Glutamate 5-semialdehyde <=> (S)-1-Pyrroline-5-carboxylate + H2O (R03314). Non-enzymatic.
4) (S)-1-Pyrroline-5-carboxylate <=> L-Proline. L-Proline + NADP+ <=> (S)-1-Pyrroline-5-carboxylate + NADPH + H+ (R01251, EC 1.5.1.2). Catalysed by pyrroline-5-carboxylate reductase: proC (KVY00_08245).

UDP-Glc biosynthesis, Glc => UDP-Glc (module M00549, complete in this genome)
1) alpha-D-Glucose <=> alpha-D-Glucose 6-phosphate. Reaction R02189 (KVY00_09900), as in step 1 of module M00001.
2) alpha-D-Glucose 6-phosphate <=> D-Glucose 1-phosphate. D-Glucose 1-phosphate <=> alpha-D-Glucose 6-phosphate (R00959, EC 5.4.2.2). Catalysed by phosphoglucomutase: pgm (KVY00_07190).
3) D-Glucose 1-phosphate <=> UDP-glucose. UTP + D-Glucose 1-phosphate <=> Diphosphate + UDP-glucose (R00289, EC 2.7.7.9). Catalysed by UTP--glucose-1-phosphate uridylyltransferase: galU (KVY00_05430).

Arginine biosynthesis, ornithine => arginine (module M00844, complete in this genome)
1) Carbamoyl phosphate + L-Ornithine <=> L-Citrulline. Carbamoyl phosphate + L-Ornithine <=> Orthophosphate + L-Citrulline (R01398, EC 2.1.3.3). Catalysed by ornithine carbamoyltransferase: argF (KVY00_11505).
2) L-Citrulline + L-Aspartate <=> N-(L-Arginino)succinate. ATP + L-Citrulline + L-Aspartate <=> AMP + Diphosphate + N-(L-Arginino)succinate (R01954, EC 6.3.4.5). Catalysed by argininosuccinate synthase: argG (KVY00_03385).
3) N-(L-Arginino)succinate <=> L-Arginine + Fumarate. N-(L-Arginino)succinate <=> Fumarate + L-Arginine (R01086, EC 4.3.2.1). Catalysed by argininosuccinate lyase: argH (KVY00_11510), argH (KVY00_13775).

GDP-Man biosynthesis, Fru-6P => GDP-Man (module M01000, complete in this genome)
1) D-Fructose 6-phosphate <=> D-Mannose 6-phosphate. D-Mannose 6-phosphate <=> D-Fructose 6-phosphate (R00772, EC 5.3.1.8). Catalysed by mannose-6-phosphate isomerase: manA (KVY00_11275).
2) D-Mannose 6-phosphate <=> D-Mannose 1-phosphate (R01818, EC 5.4.2.8). Catalysed by phosphomannomutase: KVY00_07690.
3) D-Mannose 1-phosphate <=> GDP-mannose. GTP + D-Mannose 1-phosphate <=> Diphosphate + GDP-mannose (R00885, EC 2.7.7.13). Catalysed by mannose-1-phosphate guanylyltransferase: KVY00_07735.

Cysteine biosynthesis, serine => cysteine (module M00021, complete in this genome)
1) L-Serine <=> O-Acetyl-L-serine. L-Serine + Acetyl-CoA <=> O-Acetyl-L-serine + CoA (R00586, EC 2.3.1.30). Catalysed by serine O-acetyltransferase: cysE (KVY00_13635).
2) O-Acetyl-L-serine + Hydrogen sulfide <=> L-Cysteine. O-Acetyl-L-serine + Hydrogen sulfide <=> L-Cysteine + Acetate (R00897, EC 2.5.1.47). Catalysed by cysteine synthase: cysK (KVY00_13640).

GABA biosynthesis, eukaryotes, putrescine => GABA (module M00135, complete in this genome)
1) Putrescine <=> N-Acetylputrescine. Reaction R01156. No gene is listed for this step.
2) N-Acetylputrescine <=> N4-Acetylaminobutanal. N-Acetylputrescine + H2O + Oxygen <=> N4-Acetylaminobutanal + Ammonia + Hydrogen peroxide (R04025, EC 1.4.3.4). Catalysed by monoamine oxidase: KVY00_04300.
3) N4-Acetylaminobutanal <=> 4-Acetamidobutanoate. N4-Acetylaminobutanal + NAD+ + H2O <=> 4-Acetamidobutanoate + NADH + H+ (R05050, EC 1.2.1.3). Catalysed by aldehyde dehydrogenase (NAD+): KVY00_11315.
4) 4-Acetamidobutanoate <=> 4-Aminobutanoate. Reaction R01987. No gene is listed for this step.

Phosphate acetyltransferase-acetate kinase pathway, acetyl-CoA => acetate (module M00579, complete in this genome)
1) Acetyl-CoA <=> Acetyl phosphate. Acetyl-CoA + Orthophosphate <=> CoA + Acetyl phosphate (R00230, EC 2.3.1.8). Catalysed by phosphate acetyltransferase: pta (KVY00_06365).
2) Acetyl phosphate <=> Acetate. ATP + Acetate <=> ADP + Acetyl phosphate (R00315, EC 2.7.2.1). Catalysed by acetate kinase: KVY00_06360.

Proline degradation, proline => glutamate (module M00970, complete in this genome)
1) L-Proline <=> (S)-1-Pyrroline-5-carboxylate. L-Proline + Quinone <=> (S)-1-Pyrroline-5-carboxylate + Hydroquinone (R01253, EC 1.5.5.2). Catalysed by RHH-type transcriptional regulator, proline utilization regulon repressor / proline dehydrogenase / delta 1-pyrroline-5-carboxylate dehydrogenase: KVY00_11005.
2) (S)-1-Pyrroline-5-carboxylate <=> L-Glutamate 5-semialdehyde. L-Glutamate 5-semialdehyde <=> (S)-1-Pyrroline-5-carboxylate + H2O (R03314). Non-enzymatic.
3) L-Glutamate 5-semialdehyde <=> L-Glutamate. L-Glutamate 5-semialdehyde + NADP+ + H2O <=> L-Glutamate + NADPH + H+ (R13148, EC 1.2.1.88). Catalysed by RHH-type transcriptional regulator, proline utilization regulon repressor / proline dehydrogenase / delta 1-pyrroline-5-carboxylate dehydrogenase: KVY00_11005.

UDP-Galf biosynthesis, UDP-Glc => UDP-Galf (module M01004, complete in this genome)
1) UDP-glucose <=> UDP-alpha-D-galactose (R00291, EC 5.1.3.2). Catalysed by UDP-glucose 4-epimerase: galE (KVY00_11130).
2) UDP-alpha-D-galactose <=> UDP-alpha-D-galactofuranose (R00505, EC 5.4.99.9). Catalysed by UDP-galactopyranose mutase: glf (KVY00_11255).

beta-Oxidation (module M00087, partly present)
1) Palmitoyl-CoA <=> trans-Hexadec-2-enoyl-CoA. Palmitoyl-CoA + FAD <=> trans-Hexadec-2-enoyl-CoA + FADH2 (R01279, EC 1.3.3.6, 1.3.8.7). Catalysed by acyl-CoA oxidase: KVY00_12475; acyl-CoA dehydrogenase: KVY00_04285.
2) trans-Hexadec-2-enoyl-CoA <=> (S)-3-Hydroxyhexadecanoyl-CoA. (S)-3-Hydroxyhexadecanoyl-CoA <=> trans-Hexadec-2-enoyl-CoA + H2O (R04738, EC 4.2.1.17). Catalysed by enoyl-CoA hydratase: KVY00_03525.
3) (S)-3-Hydroxyhexadecanoyl-CoA <=> 3-Oxopalmitoyl-CoA. Reaction R04737. No gene is listed for this step.
4) 3-Oxopalmitoyl-CoA <=> Tetradecanoyl-CoA + Acetyl-CoA. Tetradecanoyl-CoA + Acetyl-CoA <=> CoA + 3-Oxopalmitoyl-CoA (R03991, EC 2.3.1.16). Catalysed by acetyl-CoA acyltransferase: KVY00_01085.
5) Tetradecanoyl-CoA <=> trans-Tetradec-2-enoyl-CoA. Tetradecanoyl-CoA + FAD <=> trans-Tetradec-2-enoyl-CoA + FADH2 (R03990, EC 1.3.3.6, 1.3.8.7). Catalysed by acyl-CoA oxidase: KVY00_12475; acyl-CoA dehydrogenase: KVY00_04285.
6) trans-Tetradec-2-enoyl-CoA <=> (S)-3-Hydroxytetradecanoyl-CoA. (S)-3-Hydroxytetradecanoyl-CoA <=> trans-Tetradec-2-enoyl-CoA + H2O (R04740, EC 4.2.1.17). Catalysed by enoyl-CoA hydratase: KVY00_03525.
7) (S)-3-Hydroxytetradecanoyl-CoA <=> 3-Oxotetradecanoyl-CoA. Reaction R04739. No gene is listed for this step.
8) 3-Oxotetradecanoyl-CoA <=> Lauroyl-CoA + Acetyl-CoA. Lauroyl-CoA + Acetyl-CoA <=> CoA + 3-Oxotetradecanoyl-CoA (R03858, EC 2.3.1.16). Catalysed by acetyl-CoA acyltransferase: KVY00_01085.
9) Lauroyl-CoA <=> 2-trans-Dodecenoyl-CoA. Lauroyl-CoA + FAD <=> 2-trans-Dodecenoyl-CoA + FADH2 (R03857, EC 1.3.3.6, 1.3.8.7). Catalysed by acyl-CoA oxidase: KVY00_12475; acyl-CoA dehydrogenase: KVY00_04285.
10) 2-trans-Dodecenoyl-CoA <=> (S)-3-Hydroxydodecanoyl-CoA. (S)-3-Hydroxydodecanoyl-CoA <=> 2-trans-Dodecenoyl-CoA + H2O (R04170, EC 4.2.1.17). Catalysed by enoyl-CoA hydratase: KVY00_03525.
11) (S)-3-Hydroxydodecanoyl-CoA <=> 3-Oxododecanoyl-CoA. Reaction R04741. No gene is listed for this step.
12) 3-Oxododecanoyl-CoA <=> Decanoyl-CoA + Acetyl-CoA. Decanoyl-CoA + Acetyl-CoA <=> CoA + 3-Oxododecanoyl-CoA (R04742, EC 2.3.1.16). Catalysed by acetyl-CoA acyltransferase: KVY00_01085.
13) Decanoyl-CoA <=> trans-Dec-2-enoyl-CoA. Decanoyl-CoA + FAD <=> trans-Dec-2-enoyl-CoA + FADH2 (R04754, EC 1.3.3.6, 1.3.8.7). Catalysed by acyl-CoA oxidase: KVY00_12475; acyl-CoA dehydrogenase: KVY00_04285.
14) trans-Dec-2-enoyl-CoA <=> (S)-Hydroxydecanoyl-CoA. (S)-Hydroxydecanoyl-CoA <=> trans-Dec-2-enoyl-CoA + H2O (R04744, EC 4.2.1.17). Catalysed by enoyl-CoA hydratase: KVY00_03525.
15) (S)-Hydroxydecanoyl-CoA <=> 3-Oxodecanoyl-CoA. Reaction R04743. No gene is listed for this step.
16) 3-Oxodecanoyl-CoA <=> Octanoyl-CoA + Acetyl-CoA. Octanoyl-CoA + Acetyl-CoA <=> CoA + 3-Oxodecanoyl-CoA (R03778, EC 2.3.1.16). Catalysed by acetyl-CoA acyltransferase: KVY00_01085.
17) Octanoyl-CoA <=> trans-Oct-2-enoyl-CoA. Octanoyl-CoA + FAD <=> trans-Oct-2-enoyl-CoA + FADH2 (R03777, EC 1.3.3.6, 1.3.8.7). Catalysed by acyl-CoA oxidase: KVY00_12475; acyl-CoA dehydrogenase: KVY00_04285.
18) trans-Oct-2-enoyl-CoA <=> (S)-3-Hydroxyoctanoyl-CoA. (S)-3-Hydroxyoctanoyl-CoA <=> trans-Oct-2-enoyl-CoA + H2O (R04746, EC 4.2.1.17). Catalysed by enoyl-CoA hydratase: KVY00_03525.
19) (S)-3-Hydroxyoctanoyl-CoA <=> 3-Oxooctanoyl-CoA. Reaction R04745. No gene is listed for this step.
20) 3-Oxooctanoyl-CoA <=> Hexanoyl-CoA + Acetyl-CoA. Hexanoyl-CoA + Acetyl-CoA <=> CoA + 3-Oxooctanoyl-CoA (R04747, EC 2.3.1.16). Catalysed by acetyl-CoA acyltransferase: KVY00_01085.
21) Hexanoyl-CoA <=> trans-Hex-2-enoyl-CoA. Hexanoyl-CoA + FAD <=> trans-Hex-2-enoyl-CoA + FADH2 (R04751, EC 1.3.3.6, 1.3.8.7). Catalysed by acyl-CoA oxidase: KVY00_12475; acyl-CoA dehydrogenase: KVY00_04285.
22) trans-Hex-2-enoyl-CoA <=> (S)-Hydroxyhexanoyl-CoA. (S)-Hydroxyhexanoyl-CoA <=> trans-Hex-2-enoyl-CoA + H2O (R04749, EC 4.2.1.17). Catalysed by enoyl-CoA hydratase: KVY00_03525.
23) (S)-Hydroxyhexanoyl-CoA <=> 3-Oxohexanoyl-CoA. Reaction R04748. No gene is listed for this step.
24) 3-Oxohexanoyl-CoA <=> Butanoyl-CoA + Acetyl-CoA. Acetyl-CoA + Butanoyl-CoA <=> CoA + 3-Oxohexanoyl-CoA (R01177, EC 2.3.1.16, 2.3.1.9). Catalysed by acetyl-CoA C-acetyltransferase: KVY00_08215, KVY00_10465; acetyl-CoA acyltransferase: KVY00_01085.
25) Butanoyl-CoA <=> Crotonoyl-CoA. Butanoyl-CoA + FAD <=> FADH2 + Crotonoyl-CoA (R01175, EC 1.3.3.6, 1.3.8.7). Catalysed by acyl-CoA oxidase: KVY00_12475; acyl-CoA dehydrogenase: KVY00_04285.
26) Crotonoyl-CoA <=> (S)-3-Hydroxybutanoyl-CoA. (S)-3-Hydroxybutanoyl-CoA <=> Crotonoyl-CoA + H2O (R03026, EC 4.2.1.17). Catalysed by enoyl-CoA hydratase: KVY00_03525.
27) (S)-3-Hydroxybutanoyl-CoA <=> Acetoacetyl-CoA. Reaction R01975. No gene is listed for this step.
28) Acetoacetyl-CoA <=> Acetyl-CoA. 2 Acetyl-CoA <=> CoA + Acetoacetyl-CoA (R00238, EC 2.3.1.16, 2.3.1.9). Catalysed by acetyl-CoA C-acetyltransferase: KVY00_08215, KVY00_10465; acetyl-CoA acyltransferase: KVY00_01085.

De novo purine biosynthesis, PRPP + glutamine => IMP (module M00048, partly present)
1) 5-Phospho-alpha-D-ribose 1-diphosphate + L-Glutamine <=> 5-Phosphoribosylamine. 5-Phosphoribosylamine + Diphosphate + L-Glutamate <=> L-Glutamine + 5-Phospho-alpha-D-ribose 1-diphosphate + H2O (R01072, EC 2.4.2.14). Catalysed by amidophosphoribosyltransferase: purF (KVY00_06155).
2) 5-Phosphoribosylamine <=> 5'-Phosphoribosylglycinamide. ATP + 5-Phosphoribosylamine + Glycine <=> ADP + Orthophosphate + 5'-Phosphoribosylglycinamide (R04144, EC 6.3.4.13). Catalysed by phosphoribosylamine---glycine ligase: purD (KVY00_06180).
3) 5'-Phosphoribosylglycinamide <=> 5'-Phosphoribosyl-N-formylglycinamide. 10-Formyltetrahydrofolate + 5'-Phosphoribosylglycinamide <=> Tetrahydrofolate + 5'-Phosphoribosyl-N-formylglycinamide (R04325, EC 2.1.2.2). Catalysed by phosphoribosylglycinamide formyltransferase 1: purN (KVY00_04555).
4) 5'-Phosphoribosyl-N-formylglycinamide <=> 2-(Formamido)-N1-(5'-phosphoribosyl)acetamidine. ATP + 5'-Phosphoribosyl-N-formylglycinamide + L-Glutamine + H2O <=> ADP + Orthophosphate + 2-(Formamido)-N1-(5'-phosphoribosyl)acetamidine + L-Glutamate (R04463, EC 6.3.5.3). Catalysed by phosphoribosylformylglycinamidine synthase subunit PurS: purS (KVY00_06195); phosphoribosylformylglycinamidine synthase subunit PurQ / glutaminase: purQ (KVY00_06200).
5) 2-(Formamido)-N1-(5'-phosphoribosyl)acetamidine <=> Aminoimidazole ribotide. ATP + 2-(Formamido)-N1-(5'-phosphoribosyl)acetamidine <=> ADP + Orthophosphate + Aminoimidazole ribotide (R04208, EC 6.3.3.1). Catalysed by phosphoribosylformylglycinamidine cyclo-ligase: purM (KVY00_06150).
6) Aminoimidazole ribotide <=> 5-Carboxyamino-1-(5-phospho-D-ribosyl)imidazole. ATP + Aminoimidazole ribotide + HCO3- <=> ADP + Orthophosphate + 5-Carboxyamino-1-(5-phospho-D-ribosyl)imidazole (R07404, EC 6.3.4.18). Catalysed by 5-(carboxyamino)imidazole ribonucleotide synthase: KVY00_11075.
7) 5-Carboxyamino-1-(5-phospho-D-ribosyl)imidazole <=> 1-(5-Phospho-D-ribosyl)-5-amino-4-imidazolecarboxylate (R07405, EC 5.4.99.18). Catalysed by 5-(carboxyamino)imidazole ribonucleotide mutase: purE (KVY00_11115).
8) 1-(5-Phospho-D-ribosyl)-5-amino-4-imidazolecarboxylate <=> 1-(5'-Phosphoribosyl)-5-amino-4-(N-succinocarboxamide)-imidazole. ATP + 1-(5-Phospho-D-ribosyl)-5-amino-4-imidazolecarboxylate + L-Aspartate <=> ADP + Orthophosphate + 1-(5'-Phosphoribosyl)-5-amino-4-(N-succinocarboxamide)-imidazole (R04591, EC 6.3.2.6). Catalysed by phosphoribosylaminoimidazole-succinocarboxamide synthase: KVY00_06190.
9) 1-(5'-Phosphoribosyl)-5-amino-4-(N-succinocarboxamide)-imidazole <=> 1-(5'-Phosphoribosyl)-5-amino-4-imidazolecarboxamide. 1-(5'-Phosphoribosyl)-5-amino-4-(N-succinocarboxamide)-imidazole <=> Fumarate + 1-(5'-Phosphoribosyl)-5-amino-4-imidazolecarboxamide (R04559, EC 4.3.2.2). Catalysed by adenylosuccinate lyase: purB.
10) 1-(5'-Phosphoribosyl)-5-amino-4-imidazolecarboxamide <=> 1-(5'-Phosphoribosyl)-5-formamido-4-imidazolecarboxamide. 10-Formyltetrahydrofolate + 1-(5'-Phosphoribosyl)-5-amino-4-imidazolecarboxamide <=> Tetrahydrofolate + 1-(5'-Phosphoribosyl)-5-formamido-4-imidazolecarboxamide (R04560, EC 2.1.2.3). Catalysed by phosphoribosylaminoimidazolecarboxamide formyltransferase / IMP cyclohydrolase: purH (KVY00_04550).
11) 1-(5'-Phosphoribosyl)-5-formamido-4-imidazolecarboxamide <=> IMP. IMP + H2O <=> 1-(5'-Phosphoribosyl)-5-formamido-4-imidazolecarboxamide (R01127, EC 3.5.4.10). Catalysed by phosphoribosylaminoimidazolecarboxamide formyltransferase / IMP cyclohydrolase: purH.

Tetrahydrofolate biosynthesis, GTP => THF (module M00126, partly present)
1) GTP <=> Formamidopyrimidine nucleoside triphosphate. GTP + H2O <=> Formamidopyrimidine nucleoside triphosphate (R00428, EC 3.5.4.16). Catalysed by GTP cyclohydrolase IA: folE (KVY00_12765).
2) Formamidopyrimidine nucleoside triphosphate <=> 2,5-Diaminopyrimidine nucleoside triphosphate. Formamidopyrimidine nucleoside triphosphate + H2O <=> 2,5-Diaminopyrimidine nucleoside triphosphate + Formate (R05046, EC 3.5.4.16). Catalysed by GTP cyclohydrolase IA: folE.
3) 2,5-Diaminopyrimidine nucleoside triphosphate <=> 2,5-Diamino-6-(5'-triphosphoryl-3',4'-trihydroxy-2'-oxopentyl)-amino-4-oxopyrimidine (R05048, EC 3.5.4.16). Catalysed by GTP cyclohydrolase IA: folE.
4) 2,5-Diamino-6-(5'-triphosphoryl-3',4'-trihydroxy-2'-oxopentyl)-amino-4-oxopyrimidine <=> 7,8-Dihydroneopterin 3'-triphosphate. 7,8-Dihydroneopterin 3'-triphosphate + H2O <=> 2,5-Diamino-6-(5'-triphosphoryl-3',4'-trihydroxy-2'-oxopentyl)-amino-4-oxopyrimidine (R04639, EC 3.5.4.16). Catalysed by GTP cyclohydrolase IA: folE.
5) 7,8-Dihydroneopterin 3'-triphosphate <=> Dihydroneopterin phosphate. Reaction R04638. No gene is listed for this step.
6) Dihydroneopterin phosphate <=> 7,8-Dihydroneopterin. Reaction R04621. No gene is listed for this step.
7) 7,8-Dihydroneopterin <=> 6-(Hydroxymethyl)-7,8-dihydropterin. Reaction R03504. No gene is listed for this step.
8) 6-(Hydroxymethyl)-7,8-dihydropterin <=> 6-Hydroxymethyl-7,8-dihydropterin diphosphate. ATP + 6-(Hydroxymethyl)-7,8-dihydropterin <=> AMP + 6-Hydroxymethyl-7,8-dihydropterin diphosphate (R03503, EC 2.7.6.3). Catalysed by 2-amino-4-hydroxy-6-hydroxymethyldihydropteridine diphosphokinase: folK (KVY00_12775).
9) From the product of step 7: 6-(Hydroxymethyl)-7,8-dihydropterin <=> Dihydropteroate. 6-(Hydroxymethyl)-7,8-dihydropterin + 4-Aminobenzoate <=> Dihydropteroate + H2O (R03066, EC 2.5.1.15). Catalysed by dihydropteroate synthase: folP (KVY00_12770).
10) From the product of step 8: 6-Hydroxymethyl-7,8-dihydropterin diphosphate <=> Dihydropteroate. 6-Hydroxymethyl-7,8-dihydropterin diphosphate + 4-Aminobenzoate <=> Diphosphate + Dihydropteroate (R03067, EC 2.5.1.15). Catalysed by dihydropteroate synthase: folP.
11) Dihydropteroate <=> Dihydrofolate. ATP + Dihydropteroate + L-Glutamate <=> ADP + Orthophosphate + Dihydrofolate (R02237, EC 6.3.2.12, 6.3.2.17). Catalysed by dihydrofolate synthase / folylpolyglutamate synthase: KVY00_00845.
12) Dihydrofolate <=> Tetrahydrofolate. Tetrahydrofolate + NAD+ <=> Dihydrofolate + NADH + H+ (R00936, EC 1.5.1.3). Catalysed by dihydrofolate reductase: KVY00_03870. Alternatively: Tetrahydrofolate + NADP+ <=> Dihydrofolate + NADPH + H+ (R00939, EC 1.5.1.3). Catalysed by dihydrofolate reductase: KVY00_03870.

Heme biosynthesis, plants and bacteria, glutamate => heme (module M00121, partly present)
1) L-Glutamate <=> L-Glutamyl-tRNA(Glu). tRNA(Glu) + L-Glutamate + ATP <=> L-Glutamyl-tRNA(Glu) + Diphosphate + AMP (R05578, EC 6.1.1.17). Catalysed by glutamyl-tRNA synthetase: gluQRS (KVY00_00200), gltX (KVY00_15080).
2) L-Glutamyl-tRNA(Glu) <=> (S)-4-Amino-5-oxopentanoate. Reaction R04109 (KVY00_06235), as in step 1 of module M00926.
3) (S)-4-Amino-5-oxopentanoate <=> 5-Aminolevulinate. Reaction R02272 (KVY00_06205, KVY00_14325, KVY00_14340), as in step 2 of module M00926.
4) 5-Aminolevulinate <=> Porphobilinogen. Reaction R00036 (hemB), as in step 3 of module M00926.
5) Porphobilinogen <=> Hydroxymethylbilane. Reaction R00084 (hemC), as in step 4 of module M00926.
6) Hydroxymethylbilane <=> Uroporphyrinogen III. Reaction R03165 (KVY00_10105, KVY00_06215), as in step 5 of module M00926.
7) Uroporphyrinogen III <=> Coproporphyrinogen III. Reaction R03197 (hemE), as in step 6 of module M00926.
8) Coproporphyrinogen III <=> Protoporphyrinogen IX. Reaction R03220 or R06895. No gene is listed for this step.
9) Protoporphyrinogen IX <=> Protoporphyrin. Protoporphyrinogen IX + 3 Oxygen <=> Protoporphyrin + 3 Hydrogen peroxide (R03222, EC 1.3.3.4). Catalysed by protoporphyrinogen/coproporphyrinogen III oxidase: KVY00_06225.
10) Protoporphyrin <=> Heme. Protoporphyrin + Fe2+ <=> Heme + 2 H+ (R00310, EC 4.98.1.1). Catalysed by protoporphyrin/coproporphyrin ferrochelatase: KVY00_01440, KVY00_08405.

Riboflavin biosynthesis, plants and bacteria, GTP => riboflavin/FMN/FAD (module M00125, partly present)
1) GTP <=> 2,5-Diamino-6-(5-phospho-D-ribosylamino)pyrimidin-4(3H)-one. GTP + 4 H2O <=> Formate + 2,5-Diamino-6-(5-phospho-D-ribosylamino)pyrimidin-4(3H)-one + 2 Orthophosphate (R00425, EC 3.5.4.25). Catalysed by 3,4-dihydroxy 2-butanone 4-phosphate synthase / GTP cyclohydrolase II: ribB (KVY00_10330).
2) 2,5-Diamino-6-(5-phospho-D-ribosylamino)pyrimidin-4(3H)-one <=> 5-Amino-6-(5'-phosphoribosylamino)uracil. 2,5-Diamino-6-(5-phospho-D-ribosylamino)pyrimidin-4(3H)-one + H2O <=> 5-Amino-6-(5'-phosphoribosylamino)uracil + Ammonia (R03459, EC 3.5.4.26). Catalysed by diaminohydroxyphosphoribosylaminopyrimidine deaminase / 5-amino-6-(5-phosphoribosylamino)uracil reductase: KVY00_10340.
3) 5-Amino-6-(5'-phosphoribosylamino)uracil <=> 5-Amino-6-(5'-phospho-D-ribitylamino)uracil. 5-Amino-6-(5'-phospho-D-ribitylamino)uracil + NADP+ <=> 5-Amino-6-(5'-phosphoribosylamino)uracil + NADPH + H+ (R03458, EC 1.1.1.193). Catalysed by diaminohydroxyphosphoribosylaminopyrimidine deaminase / 5-amino-6-(5-phosphoribosylamino)uracil reductase: KVY00_10340.
4) 5-Amino-6-(5'-phospho-D-ribitylamino)uracil <=> 5-Amino-6-(1-D-ribitylamino)uracil. Reaction R07280. No gene is listed for this step.
5) New starting compound: D-Ribulose 5-phosphate <=> L-3,4-Dihydroxybutan-2-one 4-phosphate. D-Ribulose 5-phosphate <=> L-3,4-Dihydroxybutan-2-one 4-phosphate + Formate (R07281, EC 4.1.99.12). Catalysed by 3,4-dihydroxy 2-butanone 4-phosphate synthase / GTP cyclohydrolase II: ribB.
6) 5-Amino-6-(1-D-ribitylamino)uracil + L-3,4-Dihydroxybutan-2-one 4-phosphate <=> 6,7-Dimethyl-8-(D-ribityl)lumazine. 5-Amino-6-(1-D-ribitylamino)uracil + L-3,4-Dihydroxybutan-2-one 4-phosphate <=> 6,7-Dimethyl-8-(D-ribityl)lumazine + 2 H2O + Orthophosphate (R04457, EC 2.5.1.78). Catalysed by 6,7-dimethyl-8-ribityllumazine synthase: ribH (KVY00_10325).
7) 6,7-Dimethyl-8-(D-ribityl)lumazine <=> Riboflavin. 2 6,7-Dimethyl-8-(D-ribityl)lumazine <=> Riboflavin + 5-Amino-6-(1-D-ribitylamino)uracil (R00066, EC 2.5.1.9). Catalysed by riboflavin synthase: KVY00_10335.
8) Riboflavin <=> FMN. ATP + Riboflavin <=> ADP + FMN (R00549, EC 2.7.1.26). Catalysed by riboflavin kinase / FMN adenylyltransferase: KVY00_11285.
9) FMN <=> FAD. ATP + FMN <=> Diphosphate + FAD (R00161, EC 2.7.7.2). Catalysed by riboflavin kinase / FMN adenylyltransferase: KVY00_11285.

Histidine biosynthesis, PRPP => histidine (module M00026, partly present)
1) 5-Phospho-alpha-D-ribose 1-diphosphate <=> 1-(5-Phospho-D-ribosyl)-ATP. 1-(5-Phospho-D-ribosyl)-ATP + Diphosphate <=> ATP + 5-Phospho-alpha-D-ribose 1-diphosphate (R01071, EC 2.4.2.17). Catalysed by ATP phosphoribosyltransferase: hisG (KVY00_15440).
2) 1-(5-Phospho-D-ribosyl)-ATP <=> Phosphoribosyl-AMP. 1-(5-Phospho-D-ribosyl)-ATP + H2O <=> Phosphoribosyl-AMP + Diphosphate (R04035, EC 3.6.1.31). Catalysed by phosphoribosyl-ATP pyrophosphohydrolase: KVY00_15435.
3) Phosphoribosyl-AMP <=> 5-(5-Phospho-D-ribosylaminoformimino)-1-(5-phosphoribosyl)-imidazole-4-carboxamide. Phosphoribosyl-AMP + H2O <=> 5-(5-Phospho-D-ribosylaminoformimino)-1-(5-phosphoribosyl)-imidazole-4-carboxamide (R04037, EC 3.5.4.19). Catalysed by phosphoribosyl-AMP cyclohydrolase: hisI (KVY00_15450).
4) 5-(5-Phospho-D-ribosylaminoformimino)-1-(5-phosphoribosyl)-imidazole-4-carboxamide <=> N-(5'-Phospho-D-1'-ribulosylformimino)-5-amino-1-(5''-phospho-D-ribosyl)-4-imidazolecarboxamide (R04640, EC 5.3.1.16). Catalysed by phosphoribosyl isomerase A: priA (KVY00_03655).
5) N-(5'-Phospho-D-1'-ribulosylformimino)-5-amino-1-(5''-phospho-D-ribosyl)-4-imidazolecarboxamide <=> D-erythro-1-(Imidazol-4-yl)glycerol 3-phosphate. N-(5'-Phospho-D-1'-ribulosylformimino)-5-amino-1-(5''-phospho-D-ribosyl)-4-imidazolecarboxamide + L-Glutamine <=> D-erythro-1-(Imidazol-4-yl)glycerol 3-phosphate + 1-(5'-Phosphoribosyl)-5-amino-4-imidazolecarboxamide + L-Glutamate (R04558, EC 4.3.2.10). Catalysed by imidazole glycerol-phosphate synthase subunit HisF: hisF (KVY00_15445); imidazole glycerol-phosphate synthase subunit HisH: hisH (KVY00_03660).
6) D-erythro-1-(Imidazol-4-yl)glycerol 3-phosphate <=> 3-(Imidazol-4-yl)-2-oxopropyl phosphate. D-erythro-1-(Imidazol-4-yl)glycerol 3-phosphate <=> 3-(Imidazol-4-yl)-2-oxopropyl phosphate + H2O (R03457, EC 4.2.1.19). Catalysed by imidazoleglycerol-phosphate dehydratase: hisB (KVY00_03665).
7) 3-(Imidazol-4-yl)-2-oxopropyl phosphate <=> L-Histidinol phosphate. L-Histidinol phosphate + 2-Oxoglutarate <=> 3-(Imidazol-4-yl)-2-oxopropyl phosphate + L-Glutamate (R03243, EC 2.6.1.9). Catalysed by histidinol-phosphate aminotransferase: KVY00_03670, KVY00_09175, hisC (KVY00_10020).
8) L-Histidinol phosphate <=> L-Histidinol. L-Histidinol phosphate + H2O <=> L-Histidinol + Orthophosphate (R03013, EC 3.1.3.15). Catalysed by histidinol-phosphatase: KVY00_03980.
9) L-Histidinol <=> L-Histidinal. Reaction R03012. No gene is listed for this step.
10) L-Histidinal <=> L-Histidine. Reaction R01163. No gene is listed for this step.

C5 isoprenoid biosynthesis, non-mevalonate pathway (module M00096, partly present)
1) D-Glyceraldehyde 3-phosphate + Pyruvate <=> 1-Deoxy-D-xylulose 5-phosphate. Pyruvate + D-Glyceraldehyde 3-phosphate <=> 1-Deoxy-D-xylulose 5-phosphate + CO2 (R05636, EC 2.2.1.7). Catalysed by 1-deoxy-D-xylulose-5-phosphate synthase: dxs (KVY00_01095).
2) 1-Deoxy-D-xylulose 5-phosphate <=> 2-C-Methyl-D-erythritol 4-phosphate. 2-C-Methyl-D-erythritol 4-phosphate + NADP+ <=> 1-Deoxy-D-xylulose 5-phosphate + NADPH + H+ (R05688, EC 1.1.1.267). Catalysed by 1-deoxy-D-xylulose-5-phosphate reductoisomerase: dxr (KVY00_13490).
3) 2-C-Methyl-D-erythritol 4-phosphate <=> 4-(Cytidine 5'-diphospho)-2-C-methyl-D-erythritol. 2-C-Methyl-D-erythritol 4-phosphate + CTP <=> 4-(Cytidine 5'-diphospho)-2-C-methyl-D-erythritol + Diphosphate (R05633, EC 2.7.7.60). Catalysed by 2-C-methyl-D-erythritol 4-phosphate cytidylyltransferase: ispD (KVY00_06140).
4) 4-(Cytidine 5'-diphospho)-2-C-methyl-D-erythritol <=> 2-Phospho-4-(cytidine 5'-diphospho)-2-C-methyl-D-erythritol. 4-(Cytidine 5'-diphospho)-2-C-methyl-D-erythritol + ATP <=> 2-Phospho-4-(cytidine 5'-diphospho)-2-C-methyl-D-erythritol + ADP (R05634, EC 2.7.1.148). Catalysed by 4-diphosphocytidyl-2-C-methyl-D-erythritol kinase: KVY00_13735.
5) 2-Phospho-4-(cytidine 5'-diphospho)-2-C-methyl-D-erythritol <=> 2-C-Methyl-D-erythritol 2,4-cyclodiphosphate. 2-Phospho-4-(cytidine 5'-diphospho)-2-C-methyl-D-erythritol <=> 2-C-Methyl-D-erythritol 2,4-cyclodiphosphate + CMP (R05637, EC 4.6.1.12). Catalysed by 2-C-methyl-D-erythritol 2,4-cyclodiphosphate synthase: ispF (KVY00_06145).
6) 2-C-Methyl-D-erythritol 2,4-cyclodiphosphate <=> 1-Hydroxy-2-methyl-2-butenyl 4-diphosphate. 2-C-Methyl-D-erythritol 2,4-cyclodiphosphate + 2 Reduced ferredoxin <=> 1-Hydroxy-2-methyl-2-butenyl 4-diphosphate + H2O + 2 Oxidized ferredoxin (R08689, EC 1.17.7.1). Catalysed by (E)-4-hydroxy-3-methylbut-2-enyl-diphosphate synthase: ispG (KVY00_13505). Alternatively: 1-Hydroxy-2-methyl-2-butenyl 4-diphosphate + H2O + Oxidized flavodoxin <=> 2-C-Methyl-D-erythritol 2,4-cyclodiphosphate + Reduced flavodoxin (R10859, EC 1.17.7.3). Catalysed by (E)-4-hydroxy-3-methylbut-2-enyl-diphosphate synthase: ispG.
7) 1-Hydroxy-2-methyl-2-butenyl 4-diphosphate <=> Isopentenyl diphosphate. 1-Hydroxy-2-methyl-2-butenyl 4-diphosphate + 2 Reduced ferredoxin + 2 H+ <=> Isopentenyl diphosphate + 2 Oxidized ferredoxin + H2O (R05884, EC 1.17.7.4). Catalysed by 4-hydroxy-3-methylbut-2-en-1-yl diphosphate reductase: KVY00_13010.
8) Isopentenyl diphosphate <=> Dimethylallyl diphosphate. Reaction R01123. No gene is listed for this step.

Menaquinone biosynthesis, chorismate (+ polyprenyl-PP) => menaquinol (module M00116, partly present)
1) Chorismate <=> Isochorismate (R01717, EC 5.4.4.2). Catalysed by isochorismate synthase: KVY00_07385.
2) Isochorismate <=> 2-Succinyl-5-enolpyruvyl-6-hydroxy-3-cyclohexene-1-carboxylate. Isochorismate + 2-Oxoglutarate <=> 2-Succinyl-5-enolpyruvyl-6-hydroxy-3-cyclohexene-1-carboxylate + CO2 (R08165, EC 2.2.1.9). Catalysed by 2-succinyl-5-enolpyruvyl-6-hydroxy-3-cyclohexene-1-carboxylate synthase: menD (KVY00_07395).
3) 2-Succinyl-5-enolpyruvyl-6-hydroxy-3-cyclohexene-1-carboxylate <=> (1R,6R)-6-Hydroxy-2-succinylcyclohexa-2,4-diene-1-carboxylate. Reaction R08166. No gene is listed for this step.
4) (1R,6R)-6-Hydroxy-2-succinylcyclohexa-2,4-diene-1-carboxylate <=> 2-Succinylbenzoate. 2-Succinylbenzoate + H2O <=> (1R,6R)-6-Hydroxy-2-succinylcyclohexa-2,4-diene-1-carboxylate (R04031, EC 4.2.1.113). Catalysed by o-succinylbenzoate synthase: KVY00_07440.
5) 2-Succinylbenzoate <=> 2-Succinylbenzoyl-CoA. ATP + 2-Succinylbenzoate + CoA <=> AMP + Diphosphate + 2-Succinylbenzoyl-CoA (R04030, EC 6.2.1.26). Catalysed by o-succinylbenzoate---CoA ligase: KVY00_07420.
6) 2-Succinylbenzoyl-CoA <=> 1,4-Dihydroxy-2-naphthoyl-CoA. 2-Succinylbenzoyl-CoA <=> 1,4-Dihydroxy-2-naphthoyl-CoA + H2O (R07263, EC 4.1.3.36). Catalysed by naphthoate synthase: KVY00_07430.
7) 1,4-Dihydroxy-2-naphthoyl-CoA <=> 1,4-Dihydroxy-2-naphthoate. Reaction R07262. No gene is listed for this step.
